One subsystem of A1R12 (sirno/misosoup), a genome-scale metabolic model of an organism or community that the file does not name: 19 reactions and 24 genes.
The model file names no subsystems; reactions are grouped by the subsystem or pathway that their identifiers have in BiGG, VMH, KEGG or MetaCyc, so a group may be only a fragment of its pathway.

1. 3-deoxy-D-arabino-heptulosonate 7-phosphate synthetase, EC 2.5.1.54
   D-Erythrose 4-phosphate + H2O + Phosphoenolpyruvate → 2-Dehydro-3-deoxy-D-arabino-heptonate 7-phosphate + Phosphate  (cytosol)
   Genes: SEED_fig_6666666_304712_peg_1750

2. 3-dehydroquinate synthase, EC 4.2.3.4
   2-Dehydro-3-deoxy-D-arabino-heptonate 7-phosphate → 3-Dehydroquinate + Phosphate  (cytosol)
   Genes: SEED_fig_6666666_304712_peg_1283

3. 3-dehydroquinate dehydratase, irreversible, EC 4.2.1.10
   3-Dehydroquinate → 3-Dehydroshikimate + H2O  (cytosol)
   Genes: SEED_fig_6666666_304712_peg_717

4. Shikimate dehydrogenase, EC 1.1.1.282
   3-Dehydroshikimate + H+ + NADPH ⇌ NADP+ + Shikimate  (cytosol)
   Genes: SEED_fig_6666666_304712_peg_1041

5. Shikimate kinase, EC 2.7.1.71
   ATP + Shikimate → ADP + H+ + Shikimate 5-phosphate  (cytosol)
   Genes: SEED_fig_6666666_304712_peg_182

6. 3-phosphoshikimate 1-carboxyvinyltransferase, EC 2.5.1.19
   Phosphoenolpyruvate + Shikimate 5-phosphate ⇌ 5-O-(1-Carboxyvinyl)-3-phosphoshikimate + Phosphate  (cytosol)
   Genes: SEED_fig_6666666_304712_peg_2329

7. Chorismate synthase, EC 4.2.3.5
   5-O-(1-Carboxyvinyl)-3-phosphoshikimate → Chorismate + Phosphate  (cytosol)
   Genes: SEED_fig_6666666_304712_peg_283

8. Anthranilate synthase, EC 4.1.3.27
   Chorismate + L-Glutamine → Anthranilate + L-Glutamate + H+ + Pyruvate  (cytosol)
   Genes: SEED_fig_6666666_304712_peg_1891 or SEED_fig_6666666_304712_peg_2973 or (SEED_fig_6666666_304712_peg_1891 and SEED_fig_6666666_304712_peg_2973)

9. Anthranilate phosphoribosyltransferase, EC 2.4.2.18
   Anthranilate + 5-Phospho-alpha-D-ribose 1-diphosphate → Diphosphate + N-(5-Phospho-D-ribosyl)anthranilate  (cytosol)
   Genes: SEED_fig_6666666_304712_peg_1208 or SEED_fig_6666666_304712_peg_1891 or SEED_fig_6666666_304712_peg_2973

10. Phosphoribosylanthranilate isomerase (irreversible), EC 5.3.1.24
   N-(5-Phospho-D-ribosyl)anthranilate → 1-(2-Carboxyphenylamino)-1-deoxy-D-ribulose 5-phosphate  (cytosol)
   Genes: SEED_fig_6666666_304712_peg_359

11. Indole-3-glycerol-phosphate synthase, EC 4.1.1.48
   1-(2-Carboxyphenylamino)-1-deoxy-D-ribulose 5-phosphate + H+ → C'-(3-Indolyl)-glycerol 3-phosphate + CO2 + H2O  (cytosol)
   Genes: SEED_fig_6666666_304712_peg_369

12. Tryptophan synthase (indoleglycerol phosphate), EC 4.2.1.20
   C'-(3-Indolyl)-glycerol 3-phosphate + L-Serine → Glyceraldehyde 3-phosphate + H2O + L-Tryptophan  (cytosol)
   Genes: SEED_fig_6666666_304712_peg_1222 or SEED_fig_6666666_304712_peg_2541 or SEED_fig_6666666_304712_peg_2750 or (SEED_fig_6666666_304712_peg_2541 and SEED_fig_6666666_304712_peg_2750)

13. Tryptophan synthase (indoleglycerol phosphate), EC 4.2.1.20
   C'-(3-Indolyl)-glycerol 3-phosphate → Glyceraldehyde 3-phosphate + Indole  (cytosol)
   Genes: SEED_fig_6666666_304712_peg_2541 or SEED_fig_6666666_304712_peg_2750

14. Tryptophan synthase (indole), EC 4.2.1.20
   Indole + L-Serine → H2O + L-Tryptophan  (cytosol)
   Genes: SEED_fig_6666666_304712_peg_2750

15. Phenylalanine transaminase, EC 2.6.1.9
   2-Oxoglutarate + L-Phenylalanine ⇌ L-Glutamate + Phenylpyruvate  (cytosol)
   Genes: SEED_fig_6666666_304712_peg_2146 or SEED_fig_6666666_304712_peg_2272 or SEED_fig_6666666_304712_peg_335 or SEED_fig_6666666_304712_peg_678 or SEED_fig_6666666_304712_peg_707 or SEED_fig_6666666_304712_peg_810

16. Tyrosine transaminase, EC 2.6.1.1, 2.6.1.5, 2.6.1.57
   2-Oxoglutarate + L-Tyrosine ⇌ 3-(4-Hydroxyphenyl)pyruvate + L-Glutamate  (cytosol)
   Genes: SEED_fig_6666666_304712_peg_2272 or SEED_fig_6666666_304712_peg_335 or SEED_fig_6666666_304712_peg_678 or SEED_fig_6666666_304712_peg_707

17. Chorismate mutase, EC 5.4.99.5
   Chorismate → Prephenate  (cytosol)
   Genes: SEED_fig_6666666_304712_peg_2271

18. Prephenate dehydrogenase, EC 1.3.1.12
   NAD+ + Prephenate → 3-(4-Hydroxyphenyl)pyruvate + CO2 + NADH  (cytosol)
   Genes: SEED_fig_6666666_304712_peg_1143

19. Prephenate dehydratase, EC 4.2.1.91
   H+ + Prephenate → CO2 + H2O + Phenylpyruvate  (cytosol)
   Genes: SEED_fig_6666666_304712_peg_1376 or SEED_fig_6666666_304712_peg_2271

Subsystem: Tyrosine, Tryptophan, and Phenylalanine Metabolism